# Cardiolipin Biosynthesis CL(i-16:0/a-17:0/a-21:0/i-21:0) (SMP0422836, PW436223)

Organism: Mus musculus
Category: Metabolite Pathway / Metabolic
Propagated by homology from PW375075

## Reactions among these elements
1. Dihydroxyacetone phosphate + NADH => Glycerol 3-phosphate + NAD; catalyst: Glycerol-3-phosphate dehydrogenase [NAD(+)], cytoplasmic (Gpd1)

## Proteins
Glycerol-3-phosphate dehydrogenase [NAD(+)], cytoplasmic (Gpd1, P13707); Glycerol-3-phosphate dehydrogenase [NAD(+)], cytoplasmic (Gpd1, Q5DTS5); 1-Acyl-sn-glycerol-3-phosphate acyltransferase epsilon (Agpat5, Q9D1E8); 1-acyl-sn-glycerol-3-phosphate acyltransferase epsilon (Agpat5, Q8CGN6); Phosphatidate cytidylyltransferase 2 (Cds2, Q99L43); Phosphatidate cytidylyltransferase 2 (Cds2, Q6NSU1); CDP-diacylglycerol--glycerol-3-phosphate 3-phosphatidyltransferase, mitochondrial (Pgs1, Q8BHF7); CDP-diacylglycerol--glycerol-3-phosphate 3-phosphatidyltransferase, mitochondrial (Pgs1, Q8R4R7); Phosphatidylglycerophosphatase and protein-tyrosine phosphatase 1 (Ptpmt1, Q66GT5); Phosphatidylglycerophosphatase and protein-tyrosine phosphatase 1 (Ptpmt1, Q9D622); Glycerol-3-phosphate acyltransferase; Cardiolipin synthase

## Genes in the diagram
Gpam, Crls1

## Metabolites
Anteisoheptadecanoyl-CoA; CDP-DG(a-21:0/i-21:0); CDP-DG(i-16:0/a-17:0); Coenzyme A; Cytidine monophosphate; Cytidine triphosphate; Dihydroxyacetone phosphate; Glycerol 3-phosphate; Hydrogen Ion; Isohexadecanoyl-CoA; NAD; NADH; PG(16:0/16:0); Phosphate; Pyrophosphate; Water

## Description
Cardiolipin (CL) is an important component of the inner mitochondrial membrane where it constitutes about 20% of the total lipid composition. It is essential for the optimal function of numerous enzymes that are involved in mitochondrial energy metabolism (Wikipedia). Cardiolipin biosynthesis occurs mainly in the mitochondria, but there also exists an alternative synthesis route for CDP-diacylglycerol that takes place in the endoplasmic reticulum. This second route may supplement this pathway. All membrane-localized enzymes are coloured dark green in the image. First, dihydroxyacetone phosphate (or glycerone phosphate) from glycolysis is used by the cytosolic enzyme glycerol-3-phosphate dehydrogenase [NAD(+)] to synthesize sn-glycerol 3-phosphate. Second, the mitochondrial outer membrane enzyme glycerol-3-phosphate acyltransferase esterifies an acyl-group to the sn-1 position of sn-glycerol 3-phosphate to form 1-acyl-sn-glycerol 3-phosphate (lysophosphatidic acid or LPA). Third, the enzyme 1-acyl-sn-glycerol-3-phosphate acyltransferase converts LPA into phosphatidic acid (PA or 1,2-diacyl-sn-glycerol 3-phosphate) by esterifying an acyl-group to the sn-2 position of the glycerol backbone. PA is then transferred to the inner mitochondrial membrane to continue cardiolipin synthesis. Fourth, magnesium-dependent phosphatidate cytidylyltransferase catalyzes the conversion of PA into CDP-diacylglycerol. Fifth, CDP-diacylglycerol--glycerol-3-phosphate 3-phosphatidyltransferase synthesizes phosphatidylglycerophosphate (PGP). Sixth, phosphatidylglycerophosphatase and protein-tyrosine phosphatase dephosphorylates PGP to form phosphatidylglycerol (PG). Last, cardiolipin synthase catalyzes the synthesis of cardiolipin by transferring a phosphatidyl group from a second CDP-diacylglycerol to PG. It requires a divalent metal cation cofactor.

## References
PMID 3027100, PMID 3755721, PMID 3015943, PMID 1721057, PMID 16682971, PMID 16141072